Pathway: Styrene degradation - Bacillus cereus FRI-35
KEGG pathway bcer00643
Organism: Bacillus cereus FRI-35 (Prokaryotes > Bacteria > Bacilli > Bacillus)
Projected from a reference pathway through KEGG orthologs, so not all of it need apply to this organism.
Class: Metabolism > Xenobiotics biodegradation and metabolism

Reactions
Homogentisate => 4-Maleylacetoacetate. Homogentisate + Oxygen <=> 4-Maleylacetoacetate (R02519, EC 1.13.11.5). Catalysed by homogentisate 1,2-dioxygenase: BCK_06705.
Acrylamide => Acrylic acid. Acrylic acid + Ammonia <=> Acrylamide + H2O (R05551, EC 3.5.1.4). Catalysed by amidase: BCK_21860, BCK_24285, BCK_24935.
3-Vinylcatechol => 2-Hydroxy-6-oxoocta-2,4,7-trienoate. 3-Vinylcatechol + Oxygen <=> 2-Hydroxy-6-oxoocta-2,4,7-trienoate (R05404, EC 1.13.11.2). Catalysed by catechol 2,3-dioxygenase: BCK_13400, BCK_17615.
2-Phenylacetamide => Phenylacetic acid. 2-Phenylacetamide + H2O <=> Phenylacetic acid + Ammonia (R02540, EC 3.5.1.4). Catalysed by amidase: BCK_21860, BCK_24285, BCK_24935.
